Cardiolipin Biosynthesis CL(a-13:0/i-14:0/i-17:0/i-14:0)[rac] (PW398477)

Organism: Homo sapiens
Category: Metabolic

Summary
Cardiolipin (CL) is an important component of the inner mitochondrial membrane where it constitutes about 20% of the total lipid composition. It is essential for the optimal function of numerous enzymes that are involved in mitochondrial energy metabolism (Wikipedia). Cardiolipin biosynthesis occurs mainly in the mitochondria, but there also exists an alternative synthesis route for CDP-diacylglycerol that takes place in the endoplasmic reticulum. This second route may supplement this pathway. All membrane-localized enzymes are coloured dark green in the image. First, dihydroxyacetone phosphate (or glycerone phosphate) from glycolysis is used by the cytosolic enzyme glycerol-3-phosphate dehydrogenase [NAD(+)] to synthesize sn-glycerol 3-phosphate. Second, the mitochondrial outer membrane enzyme glycerol-3-phosphate acyltransferase esterifies an acyl-group to the sn-1 position of sn-glycerol 3-phosphate to form 1-acyl-sn-glycerol 3-phosphate (lysophosphatidic acid or LPA). Third, the enzyme 1-acyl-sn-glycerol-3-phosphate acyltransferase converts LPA into phosphatidic acid (PA or 1,2-diacyl-sn-glycerol 3-phosphate) by esterifying an acyl-group to the sn-2 position of the glycerol backbone. PA is then transferred to the inner mitochondrial membrane to continue cardiolipin synthesis. Fourth, magnesium-dependent phosphatidate cytidylyltransferase catalyzes the conversion of PA into CDP-diacylglycerol. Fifth, CDP-diacylglycerol--glycerol-3-phosphate 3-phosphatidyltransferase synthesizes phosphatidylglycerophosphate (PGP). Sixth, phosphatidylglycerophosphatase and protein-tyrosine phosphatase dephosphorylates PGP to form phosphatidylglycerol (PG). Last, cardiolipin synthase catalyzes the synthesis of cardiolipin by transferring a phosphatidyl group from a second CDP-diacylglycerol to PG. It requires a divalent metal cation cofactor.

Proteins
Glycerol-3-phosphate dehydrogenase [NAD(+)], cytoplasmic (GPD1, P21695); 1-Acyl-sn-glycerol-3-phosphate acyltransferase epsilon (AGPAT5, Q9NUQ2); Phosphatidate cytidylyltransferase 2 (CDS2, O95674); CDP-diacylglycerol--glycerol-3-phosphate 3-phosphatidyltransferase, mitochondrial (PGS1, Q32NB8); Phosphatidylglycerophosphatase and protein-tyrosine phosphatase 1 (PTPMT1, Q8WUK0); Cardiolipin synthase (CRLS1, Q9UJA2); Glycerol-3-phosphate acyltransferase

Genes in the diagram
GPAM

Metabolites
Anteisotridecanoyl-CoA; CDP-DG(a-13:0/i-14:0); CDP-DG(i-17:0/i-14:0); Coenzyme A; Cytidine monophosphate; Cytidine triphosphate; Dihydroxyacetone phosphate; Glycerol 3-phosphate; Hydrogen Ion; Isotetradecanoyl-CoA; LysoPA(a-13:0/0:0); NAD; NADH; PA(a-13:0/i-14:0); PG(16:0/16:0); PGP(a-13:0/i-14:0); Phosphate; Pyrophosphate; Water

Reactions among these elements
1. Dihydroxyacetone phosphate + NADH => Glycerol 3-phosphate + NAD; catalysed by Glycerol-3-phosphate dehydrogenase [NAD(+)], cytoplasmic (GPD1)
2. Anteisotridecanoyl-CoA + Glycerol 3-phosphate => Coenzyme A + LysoPA(a-13:0/0:0); catalysed by Glycerol-3-phosphate acyltransferase (GPAM)
3. LysoPA(a-13:0/0:0) + Isotetradecanoyl-CoA => PA(a-13:0/i-14:0) + Coenzyme A; catalysed by 1-Acyl-sn-glycerol-3-phosphate acyltransferase epsilon (AGPAT5)
4. Cytidine triphosphate + PA(a-13:0/i-14:0) => Pyrophosphate + CDP-DG(a-13:0/i-14:0); catalysed by Phosphatidate cytidylyltransferase 2 (CDS2)
5. CDP-DG(a-13:0/i-14:0) + Glycerol 3-phosphate => PGP(a-13:0/i-14:0) + Cytidine monophosphate; catalysed by CDP-diacylglycerol--glycerol-3-phosphate 3-phosphatidyltransferase, mitochondrial (PGS1)

References
PMID 16678169, PMID 21173190, PMID 22409430, PMID 16460752